# Metabolic pathways - Serratia odorifera (part 7 of 10)
KEGG pathway sof01100
Organism: Serratia odorifera (Prokaryotes > Bacteria > Enterobacteria > Serratia)
Genes are placed on KEGG's reference pathway by orthology. The organism may not use every step.

[Further reactions]
* Acyl-carrier protein <=> Pantetheine 4'-phosphate. Acyl-carrier protein + H2O <=> Pantetheine 4'-phosphate + Apo-[acyl-carrier protein] (R01623, EC 3.1.4.14). Catalysed by acyl carrier protein phosphodiesterase: NCTC11214_00440.
* Pantetheine 4'-phosphate <=> Dephospho-CoA. Dephospho-CoA + H2O <=> Pantetheine 4'-phosphate + AMP (R03036, EC 3.6.1.9). Catalysed by nucleoside triphosphate diphosphatase: mazG_1 (NCTC11214_00719), mazG_2 (NCTC11214_00720).
* Acetoacetyl-CoA <=> (S)-3-Hydroxybutanoyl-CoA. (S)-3-Hydroxybutanoyl-CoA + NADP+ <=> Acetoacetyl-CoA + NADPH + H+ (R01976, EC 1.1.1.157). Catalysed by 3-hydroxybutyryl-CoA dehydrogenase: paaH_1.
* (S)-3-Hydroxybutanoyl-CoA <=> (R)-3-Hydroxybutanoyl-CoA (R03276, EC 5.1.2.3). Catalysed by 3-hydroxyacyl-CoA dehydrogenase / enoyl-CoA hydratase / 3-hydroxybutyryl-CoA epimerase: fadJ; 3-hydroxyacyl-CoA dehydrogenase / enoyl-CoA hydratase / 3-hydroxybutyryl-CoA epimerase / enoyl-CoA isomerase: fadB_2.
* Crotonoyl-CoA <=> Butanoyl-CoA. Butanoyl-CoA + NAD+ <=> Crotonoyl-CoA + NADH + H+ (R01171, EC 1.3.1.44). Catalysed by enoyl-[acyl-carrier protein] reductase / trans-2-enoyl-CoA reductase (NAD+): NCTC11214_04318.
* 3-Oxopropanoate <=> beta-Alanine. beta-Alanine + 2-Oxoglutarate <=> 3-Oxopropanoate + L-Glutamate (R00908, EC 2.6.1.19). Catalysed by 4-aminobutyrate aminotransferase: puuE_2; 4-aminobutyrate aminotransferase / (S)-3-amino-2-methylpropionate transaminase / 5-aminovalerate transaminase: gabT.
* Propanoyl-CoA <=> Propanoyl phosphate. Propanoyl-CoA + Orthophosphate <=> Propanoyl phosphate + CoA (R00921, EC 2.3.1.8). Catalysed by phosphate acetyltransferase: pta.
* Propanoyl-CoA <=> 2-Methylacetoacetyl-CoA. Propanoyl-CoA + Acetyl-CoA <=> CoA + 2-Methylacetoacetyl-CoA (R00927, EC 2.3.1.16). Catalysed by acetyl-CoA acyltransferase: fadA, fadI.
* 2,5-Dichloro-4-oxohex-2-enedioate <=> 2,5-Dichloro-carboxymethylenebut-2-en-4-olide. 2,5-Dichloro-carboxymethylenebut-2-en-4-olide + H2O <=> 2,5-Dichloro-4-oxohex-2-enedioate (R06835, EC 3.1.1.45). Catalysed by carboxymethylenebutenolidase: clcD_1 (NCTC11214_02039), clcD_2 (NCTC11214_04479).
* Fumarate <=> L-Aspartate. L-Aspartate <=> Fumarate + Ammonia (R00490, EC 4.3.1.1). Catalysed by aspartate ammonia-lyase: aspA (NCTC11214_01202).
* L-Glutamate <=> L-Glutamine. L-Glutamine + H2O <=> L-Glutamate + Ammonia (R00256, EC 3.5.1.2, 6.3.5.5). Catalysed by glutaminase: glsA (NCTC11214_02573); carbamoyl-phosphate synthase large subunit: carB_1, carB_2; carbamoyl-phosphate synthase small subunit: carA.
* 2-Oxoglutaramate <=> 2-Oxoglutarate. 2-Oxoglutaramate + H2O <=> 2-Oxoglutarate + Ammonia (R00269, EC 3.5.1.3). Catalysed by omega-amidase: ramA (NCTC11214_00561).
* L-Glutamate <=> D-Glutamate (R00260, EC 5.1.1.3). Catalysed by glutamate racemase: murI_2 (NCTC11214_01500).
* 2-Oxoglutarate <=> L-Glutamate. 2 L-Glutamate + NADP+ <=> L-Glutamine + 2-Oxoglutarate + NADPH + H+ (R00114, EC 1.4.1.13). Catalysed by glutamate synthase (NADPH) large chain: gltB_1; glutamate synthase (NADPH) small chain: gltD.
* L-Glutamate <=> (S)-1-Pyrroline-5-carboxylate. (S)-1-Pyrroline-5-carboxylate + NAD+ + 2 H2O <=> L-Glutamate + NADH + H+ (R00707, EC 1.2.1.88). Catalysed by RHH-type transcriptional regulator, proline utilization regulon repressor / proline dehydrogenase / delta 1-pyrroline-5-carboxylate dehydrogenase: putA_1.
* 2-Hydroxy-3-oxopropanoate <=> 2-Dehydro-3-deoxy-D-glucarate. 2-Hydroxy-3-oxopropanoate + Pyruvate <=> 2-Dehydro-3-deoxy-D-glucarate (R03277, EC 4.1.2.20). Catalysed by 2-dehydro-3-deoxyglucarate aldolase: garL (NCTC11214_00728).
* Glyoxylate <=> Glycolate. Glycolate + NADP+ <=> Glyoxylate + NADPH + H+ (R00465, EC 1.1.1.79). Catalysed by glyoxylate/hydroxypyruvate/2-ketogluconate reductase: ghrB; glyoxylate/hydroxypyruvate reductase: ghrA_1, ghrA_2.
* (4R)-4-Hydroxy-2-oxoglutarate <=> L-erythro-4-Hydroxyglutamate. L-erythro-4-Hydroxyglutamate + 2-Oxoglutarate <=> (4R)-4-Hydroxy-2-oxoglutarate + L-Glutamate (R05052, EC 2.6.1.1). Catalysed by aspartate aminotransferase: ybdL_3; aspartate aminotransferase: aspC_3.
* L-erythro-4-Hydroxyglutamate <=> L-1-Pyrroline-3-hydroxy-5-carboxylate. L-1-Pyrroline-3-hydroxy-5-carboxylate + NAD+ + 2 H2O <=> L-erythro-4-Hydroxyglutamate + NADH + H+ (R04444, EC 1.2.1.88). Catalysed by RHH-type transcriptional regulator, proline utilization regulon repressor / proline dehydrogenase / delta 1-pyrroline-5-carboxylate dehydrogenase: putA_1.
* L-erythro-4-Hydroxyglutamate <=> L-1-Pyrroline-3-hydroxy-5-carboxylate. L-1-Pyrroline-3-hydroxy-5-carboxylate + NADP+ + 2 H2O <=> L-erythro-4-Hydroxyglutamate + NADPH + H+ (R04445, EC 1.2.1.88). Catalysed by RHH-type transcriptional regulator, proline utilization regulon repressor / proline dehydrogenase / delta 1-pyrroline-5-carboxylate dehydrogenase: putA_1.
* L-erythro-4-Hydroxyglutamate <=> L-4-Hydroxyglutamate semialdehyde. L-erythro-4-Hydroxyglutamate + NADH + H+ <=> L-4-Hydroxyglutamate semialdehyde + NAD+ + H2O (R05051, EC 1.2.1.88). Catalysed by RHH-type transcriptional regulator, proline utilization regulon repressor / proline dehydrogenase / delta 1-pyrroline-5-carboxylate dehydrogenase: putA_1.
* Glycolaldehyde <=> Glycolate. Glycolaldehyde + NAD+ + H2O <=> Glycolate + NADH + H+ (R01333, EC 1.2.1.21). Catalysed by lactaldehyde dehydrogenase / glycolaldehyde dehydrogenase: aldA_2 (NCTC11214_04371).
* Pyridoxine <=> Pyridoxine phosphate. ATP + Pyridoxine <=> ADP + Pyridoxine phosphate (R01909, EC 2.7.1.35). Catalysed by pyridoxine kinase: pdxK_2 (NCTC11214_04326), pdxY (NCTC11214_04598).
* Pyridoxine <=> Pyridoxine phosphate. Pyridoxine + Orthophosphate <=> Pyridoxine phosphate + H2O (R01911, EC 3.1.3.74). Catalysed by sugar-phosphatase / pyridoxal phosphatase: cof_2 (NCTC11214_01963).
* Hydroxypyruvate <=> 2-Hydroxy-3-oxopropanoate (R01394, EC 5.3.1.22). Catalysed by hydroxypyruvate isomerase: hyi (NCTC11214_02455), ygbM_1 (NCTC11214_05430).
* Glycine <=> L-2-Amino-3-oxobutanoic acid. Acetyl-CoA + Glycine <=> CoA + L-2-Amino-3-oxobutanoic acid (R00371, EC 2.3.1.29). Catalysed by glycine C-acetyltransferase: kbl (NCTC11214_01612).
* Glycine <=> L-Threonine. L-Threonine <=> Glycine + Acetaldehyde (R00751, EC 4.1.2.48). Catalysed by threonine aldolase: ltaE_1 (NCTC11214_05223), ltaE_2 (NCTC11214_05224).
* L-Threonine <=> L-2-Amino-3-oxobutanoic acid. L-Threonine + NAD+ <=> L-2-Amino-3-oxobutanoic acid + NADH + H+ (R01465, EC 1.1.1.103). Catalysed by threonine 3-dehydrogenase: tdh_1 (NCTC11214_01611).
* Ammonia <=> Hydroxylamine. Ammonia + NAD+ + H2O <=> Hydroxylamine + NADH + H+ (R00143, EC 1.7.99.1). Catalysed by hydroxylamine reductase: hcp_2 (NCTC11214_05219).
* Carbamoyl phosphate + Oxamate <=> Oxalureate. Carbamoyl phosphate + Oxamate <=> Orthophosphate + Oxalureate (R02937, EC 2.1.3.5). Catalysed by oxamate carbamoyltransferase: gatA_1 (NCTC11214_00574).
* Pyruvate <=> (S)-Lactate. (S)-Lactate + 2 Ferricytochrome c <=> Pyruvate + 2 Ferrocytochrome c + 2 H+ (R00196, EC 1.1.2.3). Catalysed by L-lactate dehydrogenase (cytochrome): lldD (NCTC11214_02763).
* Acetate <=> Acetyl adenylate. ATP + Acetate <=> Diphosphate + Acetyl adenylate (R00316, EC 6.2.1.1). Catalysed by acetyl-CoA synthetase: acs_1.
* Acetyl adenylate <=> Acetyl-CoA. Acetyl adenylate + CoA <=> AMP + Acetyl-CoA (R00236, EC 6.2.1.1). Catalysed by acetyl-CoA synthetase: acs_1.
* Acetaldehyde <=> Acetate. Acetaldehyde + NAD+ + H2O <=> Acetate + NADH + H+ (R00710, EC 1.2.1.3). Catalysed by aldehyde dehydrogenase (NAD+): feaB_2, xylG_1, astD_2, puuC_2.
* Acetaldehyde <=> Acetate. Acetaldehyde + NADP+ + H2O <=> Acetate + NADPH + H+ (R00711, EC 1.2.1.-). Catalysed by aldehyde dehydrogenase: aldB_2 (NCTC11214_04397).
* Methylphosphonate <=> alpha-D-Ribose 1-methylphosphonate 5-triphosphate. ATP + Methylphosphonate <=> alpha-D-Ribose 1-methylphosphonate 5-triphosphate + Adenine (R10185, EC 2.7.8.37). Catalysed by alpha-D-ribose 1-methylphosphonate 5-triphosphate synthase subunit PhnL: lolD_2 (NCTC11214_01073); alpha-D-ribose 1-methylphosphonate 5-triphosphate synthase subunit PhnI: NCTC11214_01070; alpha-D-ribose 1-methylphosphonate 5-triphosphate synthase subunit PhnH: phnH (NCTC11214_01069); alpha-D-ribose 1-methylphosphonate 5-triphosphate synthase subunit PhnG: NCTC11214_01068.
* alpha-D-Ribose 1-methylphosphonate 5-triphosphate <=> alpha-D-Ribose 1-methylphosphonate 5-phosphate. alpha-D-Ribose 1-methylphosphonate 5-triphosphate + H2O <=> alpha-D-Ribose 1-methylphosphonate 5-phosphate + Diphosphate (R10186, EC 3.6.1.63). Catalysed by alpha-D-ribose 1-methylphosphonate 5-triphosphate diphosphatase: NCTC11214_01074.
* alpha-D-Ribose 1-methylphosphonate 5-phosphate <=> alpha-D-Ribose 1,2-cyclic phosphate 5-phosphate. alpha-D-Ribose 1-methylphosphonate 5-phosphate + S-Adenosyl-L-methionine + Reduced acceptor <=> alpha-D-Ribose 1,2-cyclic phosphate 5-phosphate + Methane + L-Methionine + 5'-Deoxyadenosine + Acceptor (R10204, EC 4.7.1.1). Catalysed by alpha-D-ribose 1-methylphosphonate 5-phosphate C-P lyase: NCTC11214_01071.
* alpha-D-Ribose 1,2-cyclic phosphate 5-phosphate <=> D-Ribose 1,5-bisphosphate. alpha-D-Ribose 1,2-cyclic phosphate 5-phosphate + H2O <=> D-Ribose 1,5-bisphosphate (R10205, EC 3.1.4.55). Catalysed by phosphoribosyl 1,2-cyclic phosphate phosphodiesterase: phnP (NCTC11214_01076).
* D-Ribose 1,5-bisphosphate <=> 5-Phospho-alpha-D-ribose 1-diphosphate. D-Ribose 1,5-bisphosphate + ATP <=> 5-Phospho-alpha-D-ribose 1-diphosphate + ADP (R06836, EC 2.7.4.23). Catalysed by ribose 1,5-bisphosphokinase: phnN (NCTC11214_01075).
* Methylglyoxal <=> Pyruvate. Methylglyoxal + NAD+ + H2O <=> Pyruvate + NADH + H+ (R00203, EC 1.2.1.22). Catalysed by lactaldehyde dehydrogenase / glycolaldehyde dehydrogenase: aldA_2.
* Acetyl phosphate <=> Acetate. Acetyl phosphate + H2O <=> Acetate + Orthophosphate (R00317, EC 3.6.1.7). Catalysed by acylphosphatase: yccX (NCTC11214_05056).
* Pyruvate <=> Acetyl-CoA. Acetyl-CoA + Formate <=> CoA + Pyruvate (R00212, EC 2.3.1.54). Catalysed by formate C-acetyltransferase: pflB (NCTC11214_05181).
* Pyruvate <=> (R)-Lactate. (R)-Lactate + NAD+ <=> Pyruvate + NADH + H+ (R00704, EC 1.1.1.28). Catalysed by D-lactate dehydrogenase (quinone): dld (NCTC11214_05553); D-lactate dehydrogenase: ldhA (NCTC11214_04294).
* Pyruvate <=> L-Cysteine. L-Cysteine + H2O <=> Hydrogen sulfide + Pyruvate + Ammonia (R00782, EC 4.4.1.1, 4.4.1.13, 4.4.1.28). Catalysed by cystathionine gamma-lyase: metB_1, metC_3; cysteine-S-conjugate beta-lyase: metC_1, metC_2; cysteine-S-conjugate beta-lyase: patB, malY; L-cysteine desulfidase: cysK_1.
* L-Cystine <=> Thiocysteine. L-Cystine + H2O <=> Pyruvate + Ammonia + Thiocysteine (R02408, EC 4.4.1.1, 4.4.1.13). Catalysed by cystathionine gamma-lyase: metB_1, metC_3; cysteine-S-conjugate beta-lyase: metC_1, metC_2; cysteine-S-conjugate beta-lyase: patB, malY.
* L-Cysteate <=> 3-Sulfopyruvate. L-Cysteate + 2-Oxoglutarate <=> 3-Sulfopyruvate + L-Glutamate (R02433, EC 2.6.1.1). Catalysed by aspartate aminotransferase: ybdL_3; aspartate aminotransferase: aspC_3.
* D-Alanine <=> D-Alanyl-D-alanine. ATP + 2 D-Alanine <=> ADP + Orthophosphate + D-Alanyl-D-alanine (R01150, EC 6.3.2.4). Catalysed by D-alanine-D-alanine ligase: ddl (NCTC11214_00760), ddlA (NCTC11214_05550).
* L-Cysteine <=> D-Cysteine (R00903, EC 5.1.1.10). Catalysed by amino-acid racemase: ygeA.
* D-Cysteine <=> Pyruvate. D-Cysteine + H2O <=> Hydrogen sulfide + Ammonia + Pyruvate (R01874, EC 4.4.1.15). Catalysed by D-cysteine desulfhydrase: dcyD_1 (NCTC11214_03871).
* Pyruvate <=> Acetate. Pyruvate + Ubiquinone + H2O <=> Acetate + Ubiquinol + CO2 (R03145, EC 1.2.5.1). Catalysed by pyruvate dehydrogenase (quinone): poxB_2 (NCTC11214_05222).
* 3-Sulfinylpyruvate <=> 3-Sulfino-L-alanine. 3-Sulfino-L-alanine + 2-Oxoglutarate <=> 3-Sulfinylpyruvate + L-Glutamate (R02619, EC 2.6.1.1). Catalysed by aspartate aminotransferase: ybdL_3; aspartate aminotransferase: aspC_3.
* L-Cysteine + [Enzyme]-cysteine <=> [Enzyme]-S-sulfanylcysteine. [Enzyme]-cysteine + L-Cysteine <=> [Enzyme]-S-sulfanylcysteine + L-Alanine (R07460, EC 2.8.1.7). Catalysed by cysteine desulfurase: iscS (NCTC11214_03030).
* Pyruvate <=> (R)-Lactate. (R)-Lactate + Quinone <=> Pyruvate + Hydroquinone (R11591, EC 1.1.5.12). Catalysed by D-lactate dehydrogenase (quinone): dld.
* Mercaptopyruvate <=> L-Cysteine. L-Cysteine + 2-Oxoglutarate <=> Mercaptopyruvate + Glutamate (R00896, EC 2.6.1.1). Catalysed by aspartate aminotransferase: ybdL_3; aspartate aminotransferase: aspC_3.
* Methylglyoxal <=> Hydroxyacetone. Methylglyoxal + NADPH + H+ <=> Hydroxyacetone + NADP+ (R02528, EC 1.1.1.-). Catalysed by NADP-dependent alcohol dehydrogenase: yqhD (NCTC11214_02426).
* Phosphoenolpyruvate <=> Pyruvate. Nucleoside triphosphate + Pyruvate <=> NDP + Phosphoenolpyruvate (R02320, EC 2.7.1.40). Catalysed by pyruvate kinase: pykA_2, pykF.
* Oxaloacetate <=> L-Aspartate. L-Aspartate + H2O + Oxygen <=> Oxaloacetate + Ammonia + Hydrogen peroxide (R00357, EC 1.4.3.16). Catalysed by L-aspartate oxidase: nadB.
* 2-Oxoglutarate <=> Succinyl-CoA. 2-Oxoglutarate + CoA + NAD+ <=> Succinyl-CoA + CO2 + NADH + H+ (R08549, EC 1.2.1.105). Catalysed by 2-oxoglutarate dehydrogenase E1 component: sucA; dihydrolipoyl dehydrogenase: merA, lpdA; 2-oxoglutarate dehydrogenase E2 component (dihydrolipoamide succinyltransferase): sucB.
* D-Glutamate <=> D-Glutamine. D-Glutamine + H2O <=> D-Glutamate + Ammonia (R01579, EC 3.5.1.2). Catalysed by glutaminase: glsA.
* L-Glutamine <=> D-Glutamine (R00579, EC 5.1.1.10). Catalysed by amino-acid racemase: ygeA.
* Long-chain acyl-[acyl-carrier protein] <=> 5'-Methylthioadenosine. Acyl-[acyl-carrier protein] + S-Adenosyl-L-methionine <=> Acyl-carrier protein + 5'-Methylthioadenosine + N-Acyl-L-homoserine lactone (R08940, EC 2.3.1.184). Catalysed by acyl homoserine lactone synthase: lasI (NCTC11214_01456); acyl homoserine lactone synthase: esaI (NCTC11214_01474).
* Succinate semialdehyde <=> 2,4-Dihydroxyhept-2-enedioate. Succinate semialdehyde + Pyruvate <=> 2,4-Dihydroxyhept-2-enedioate (R01647, EC 4.1.2.52). Catalysed by 4-hydroxy-2-oxoheptanedioate aldolase: hpcH (NCTC11214_00925).
* 2-Methylprop-2-enoyl-CoA <=> (S)-3-Hydroxyisobutyryl-CoA. 2-Methylprop-2-enoyl-CoA + H2O <=> (S)-3-Hydroxyisobutyryl-CoA (R04224, EC 4.2.1.17). Catalysed by enoyl-CoA hydratase: echA8; 3-hydroxyacyl-CoA dehydrogenase / enoyl-CoA hydratase / 3-hydroxybutyryl-CoA epimerase: fadJ; 3-hydroxyacyl-CoA dehydrogenase / enoyl-CoA hydratase / 3-hydroxybutyryl-CoA epimerase / enoyl-CoA isomerase: fadB_2.
* (S)-Methylmalonate semialdehyde <=> Propanoyl-CoA. (S)-Methylmalonate semialdehyde + CoA + NAD+ <=> Propanoyl-CoA + CO2 + NADH + H+ (R00935, EC 1.2.1.27). Catalysed by malonate-semialdehyde dehydrogenase (acetylating) / methylmalonate-semialdehyde dehydrogenase: mmsA.
* (S)-Methylmalonate semialdehyde <=> Methylmalonate. (S)-Methylmalonate semialdehyde + NAD+ + H2O <=> Methylmalonate + NADH + H+ (R03869, EC 1.2.1.3). Catalysed by aldehyde dehydrogenase (NAD+): feaB_2, xylG_1, astD_2, puuC_2.
* (S)-Methylmalonate semialdehyde <=> L-3-Aminoisobutanoate. L-3-Aminoisobutanoate + 2-Oxoglutarate <=> (S)-Methylmalonate semialdehyde + L-Glutamate (R04188, EC 2.6.1.22). Catalysed by 4-aminobutyrate aminotransferase / (S)-3-amino-2-methylpropionate transaminase / 5-aminovalerate transaminase: gabT.
* (9Z,12Z,15Z)-Octadecatrienoic acid <=> Phosphatidylcholine. Phosphatidylcholine + H2O <=> 1-Acyl-sn-glycero-3-phosphocholine + (9Z,12Z,15Z)-Octadecatrienoic acid (R07859, EC 3.1.1.4). Catalysed by phospholipase A1/A2: pldA (NCTC11214_01958).
* (9Z,12Z,15Z)-Octadecatrienoic acid <=> Phosphatidylcholine. Phosphatidylcholine + H2O <=> 2-Acyl-sn-glycero-3-phosphocholine + (9Z,12Z,15Z)-Octadecatrienoic acid (R07860, EC 3.1.1.32). Catalysed by phospholipase A1/A2: pldA; cGAMP-activated phospholipase: NCTC11214_03534.
* D-Phenylalanine <=> Phenylpyruvate. D-Phenylalanine + H2O + Quinone <=> Phenylpyruvate + Ammonia + Hydroquinone (R01374, EC 1.4.5.1). Catalysed by D-amino-acid dehydrogenase: soxB_1 (NCTC11214_04133).
* Phenylacetic acid <=> Phenylacetaldehyde. Phenylacetaldehyde + NAD+ + H2O <=> Phenylacetic acid + NADH + H+ (R02536, EC 1.2.1.39). Catalysed by phenylacetaldehyde dehydrogenase: feaB_1 (NCTC11214_00494).
* L-Phenylalanine <=> N-Acetyl-L-phenylalanine. Acetyl-CoA + L-Phenylalanine <=> CoA + N-Acetyl-L-phenylalanine (R00693, EC 2.3.1.53). Catalysed by L-phenylalanine/L-methionine N-acetyltransferase: speG_1 (NCTC11214_01418).
* 4-Hydroxyphenylacetaldehyde <=> 4-Hydroxyphenylacetate. 4-Hydroxyphenylacetaldehyde + NAD+ + H2O <=> 4-Hydroxyphenylacetate + NADH + H+ (R02695, EC 1.2.1.39). Catalysed by phenylacetaldehyde dehydrogenase: feaB_1.
* 4-Hydroxyphenylacetate <=> 3,4-Dihydroxyphenylacetate. 4-Hydroxyphenylacetate + Oxygen + NADH + H+ <=> 3,4-Dihydroxyphenylacetate + NAD+ + H2O (R02698, EC 1.14.14.9). Catalysed by 4-hydroxyphenylacetate 3-monooxygenase: hpaB (NCTC11214_00922); flavin reductase (NADH): hpaC.
* Mandelonitrile <=> Prunasin. Prunasin + H2O <=> Mandelonitrile + D-Glucose (R02558, EC 3.2.1.21). Catalysed by beta-glucosidase: bglX (NCTC11214_05544).
* Prunasin <=> Amygdalin. Prunasin + D-Glucose <=> Amygdalin + H2O (R02985, EC 3.2.1.21). Catalysed by beta-glucosidase: bglX.
* Quercetin <=> Isoquercitrin. Isoquercitrin + H2O <=> Quercetin + beta-D-Glucose (R13065, EC 3.2.1.21). Catalysed by beta-glucosidase: bglX.
* Itaconate <=> Itaconyl-CoA. ATP + Itaconate + CoA <=> ADP + Orthophosphate + Itaconyl-CoA (R02404, EC 6.2.1.5). Catalysed by succinyl-CoA synthetase alpha subunit: sucD; succinyl-CoA synthetase beta subunit: sucC.
* Glycerone phosphate <=> Methylglyoxal. Glycerone phosphate <=> Methylglyoxal + Orthophosphate (R01016, EC 4.2.3.3). Catalysed by methylglyoxal synthase: mgsA (NCTC11214_05062).
* 2-Deoxy-5-keto-D-gluconic acid 6-phosphate <=> 2-Deoxy-5-keto-D-gluconic acid. 2-Deoxy-5-keto-D-gluconic acid + ATP <=> 2-Deoxy-5-keto-D-gluconic acid 6-phosphate + ADP (R05661, EC 2.7.1.92). Catalysed by 5-dehydro-2-deoxygluconokinase: iolC_2 (NCTC11214_01424).
* D-Ribulose 5-phosphate <=> D-Ribulose. ATP + D-Ribulose <=> ADP + D-Ribulose 5-phosphate (R01526, EC 2.7.1.16, 2.7.1.47). Catalysed by L-ribulokinase: araB_2 (NCTC11214_04555); D-ribulokinase: araB_1 (NCTC11214_01444).
* GTP <=> GMP. GTP + H2O <=> GMP + Diphosphate (R00426, EC 3.6.1.9). Catalysed by nucleoside triphosphate diphosphatase: mazG_1, mazG_2.
* GTP <=> Guanosine 3'-diphosphate 5'-triphosphate. ATP + GTP <=> AMP + Guanosine 3'-diphosphate 5'-triphosphate (R00429, EC 2.7.6.5). Catalysed by GTP pyrophosphokinase: relA_2 (NCTC11214_00722); GTP diphosphokinase / guanosine-3',5'-bis(diphosphate) 3'-diphosphatase: spoT (NCTC11214_01648).
* Guanosine 3'-diphosphate 5'-triphosphate <=> Guanosine 3',5'-bis(diphosphate). Guanosine 3'-diphosphate 5'-triphosphate + H2O <=> Guanosine 3',5'-bis(diphosphate) + Orthophosphate (R03409, EC 3.6.1.11, 3.6.1.40). Catalysed by exopolyphosphatase / guanosine-5'-triphosphate,3'-diphosphate pyrophosphatase: gppA (NCTC11214_01902), ppx_3 (NCTC11214_03124).
* Guanosine 3',5'-bis(diphosphate) <=> GDP. Guanosine 3',5'-bis(diphosphate) + H2O <=> GDP + Diphosphate (R00336, EC 3.1.7.2). Catalysed by GTP diphosphokinase / guanosine-3',5'-bis(diphosphate) 3'-diphosphatase: spoT.
* GDP <=> GTP. GTP + Pyruvate <=> GDP + Phosphoenolpyruvate (R00430, EC 2.7.1.40). Catalysed by pyruvate kinase: pykA_2, pykF.
* 3',5'-Cyclic GMP <=> GMP. 3',5'-Cyclic GMP + H2O <=> GMP (R01234, EC 3.1.4.17). Catalysed by 3',5'-cyclic-nucleotide phosphodiesterase: NCTC11214_05662.
* GMP <=> Guanosine. ATP + Guanosine <=> ADP + GMP (R01228, EC 2.7.1.73). Catalysed by inosine kinase: gsk (NCTC11214_00346).
* Guanine <=> GMP. GMP + Diphosphate <=> Guanine + 5-Phospho-alpha-D-ribose 1-diphosphate (R01229, EC 2.4.2.22, 2.4.2.8). Catalysed by hypoxanthine phosphoribosyltransferase: hpt (NCTC11214_02623); xanthine phosphoribosyltransferase: gpt (NCTC11214_00533).
* Xanthine <=> Xanthosine 5'-phosphate. Xanthosine 5'-phosphate + Diphosphate <=> Xanthine + 5-Phospho-alpha-D-ribose 1-diphosphate (R02142, EC 2.4.2.22, 2.4.2.8). Catalysed by hypoxanthine phosphoribosyltransferase: hpt; xanthine phosphoribosyltransferase: gpt.
* Xanthosine 5'-phosphate <=> Xanthosine. Xanthosine 5'-phosphate + H2O <=> Xanthosine + Orthophosphate (R02719, EC 3.1.3.5). Catalysed by 5'-nucleotidase: nagD; 5'/3'-nucleotidase: surE; 5'-nucleotidase / UDP-sugar diphosphatase: ushA.
* Xanthosine <=> Xanthine. Xanthosine + Orthophosphate <=> Xanthine + alpha-D-Ribose 1-phosphate (R02297, EC 2.4.2.1). Catalysed by purine-nucleoside phosphorylase: deoD; purine/pyrimidine-nucleoside phosphorylase: NCTC11214_00458.
* dGTP <=> dGMP. dGTP + H2O <=> dGMP + Diphosphate (R01855, EC 3.6.1.-). Catalysed by XTP/dITP diphosphohydrolase: rdgB (NCTC11214_02577); XTP/dITP diphosphohydrolase: rdgB (NCTC11214_02577), mazG_2.
* dGTP <=> Deoxyguanosine. dGTP + H2O <=> Deoxyguanosine + Triphosphate (R01856, EC 3.1.5.1). Catalysed by dGTPase: dgt (NCTC11214_00737).
* Deoxyguanosine <=> dGMP. dGMP + H2O <=> Deoxyguanosine + Orthophosphate (R01968, EC 3.1.3.5, 3.1.3.89). Catalysed by 5'-nucleotidase: nagD; 5'/3'-nucleotidase: surE; 5'-deoxynucleotidase: yfbR (NCTC11214_03366); 5'-nucleotidase / UDP-sugar diphosphatase: ushA.
* Deoxyguanosine <=> Guanine. Deoxyguanosine + Orthophosphate <=> Guanine + 2-Deoxy-D-ribose 1-phosphate (R01969, EC 2.4.2.1). Catalysed by purine-nucleoside phosphorylase: deoD.
* GTP <=> dGTP. GTP + Formate <=> dGTP + CO2 + H2O (R11633, EC 1.1.98.6). Catalysed by ribonucleoside-triphosphate reductase (formate): nrdD (NCTC11214_01064).
* Dihydrofolate <=> Folate. Dihydrofolate + NAD+ <=> Folate + NADH + H+ (R02235, EC 1.5.1.3). Catalysed by dihydrofolate reductase: folA.
* Folate <=> Tetrahydrofolate. Tetrahydrofolate + 2 NAD+ <=> Folate + 2 NADH + 2 H+ (R00937, EC 1.5.1.3). Catalysed by dihydrofolate reductase: folA.
* Tetrahydrofolate <=> 10-Formyltetrahydrofolate. 10-Formyltetrahydrofolate + H2O <=> Formate + Tetrahydrofolate (R00944, EC 3.5.1.10). Catalysed by formyltetrahydrofolate deformylase: purU (NCTC11214_04171).
* Folinic acid <=> 5,10-Methenyltetrahydrofolate. ATP + Folinic acid + H+ <=> ADP + Orthophosphate + 5,10-Methenyltetrahydrofolate (R02301, EC 6.3.3.2). Catalysed by 5-formyltetrahydrofolate cyclo-ligase: ygfA (NCTC11214_02698).
* Tetrahydrofolate <=> 10-Formyltetrahydrofolate. L-Methionyl-tRNA + 10-Formyltetrahydrofolate <=> Tetrahydrofolate + N-Formylmethionyl-tRNA (R03940, EC 2.1.2.9). Catalysed by methionyl-tRNA formyltransferase: fmt (NCTC11214_01250).
* Tetrahydrofolate <=> 5,10-Methenyltetrahydrofolate. 5'-Phosphoribosylglycinamide + 5,10-Methenyltetrahydrofolate + H2O <=> 5'-Phosphoribosyl-N-formylglycinamide + Tetrahydrofolate (R04326, EC 2.1.2.2). Catalysed by phosphoribosylglycinamide formyltransferase 1: purN.
* Folate <=> Tetrahydrofolate. Tetrahydrofolate + 2 NADP+ <=> Folate + 2 NADPH + 2 H+ (R00940, EC 1.5.1.3). Catalysed by dihydrofolate reductase: folA.
* Dihydrofolate <=> Folate. Dihydrofolate + NADP+ <=> Folate + NADPH + H+ (R02236, EC 1.5.1.3). Catalysed by dihydrofolate reductase: folA.
* Thiosulfate <=> Sulfite. Thiosulfate + Cyanide ion <=> Sulfite + Thiocyanate (R01931, EC 2.8.1.1). Catalysed by thiosulfate sulfurtransferase: glpE (NCTC11214_01397).
* P1,P4-Bis(5'-adenosyl)tetraphosphate <=> ADP. P1,P4-Bis(5'-adenosyl)tetraphosphate + H2O <=> 2 ADP (R00125, EC 3.6.1.41). Catalysed by bis(5'-nucleosyl)-tetraphosphatase (symmetrical): apaH (NCTC11214_00813).
* AMP <=> Adenine. AMP + H2O <=> Adenine + D-Ribose 5-phosphate (R00182, EC 3.2.2.4). Catalysed by AMP nucleosidase: amn (NCTC11214_03544); pyrimidine/purine-5'-nucleotide nucleosidase: ygdH (NCTC11214_02837).
* Adenosine <=> Adenine. Adenosine + Orthophosphate <=> Adenine + alpha-D-Ribose 1-phosphate (R01561, EC 2.4.2.1). Catalysed by purine-nucleoside phosphorylase: deoD; purine-nucleoside/S-methyl-5'-thioadenosine phosphorylase / adenosine deaminase: yfiH_1; purine/pyrimidine-nucleoside phosphorylase: NCTC11214_00458.
* AMP <=> Adenine. AMP + Diphosphate <=> Adenine + 5-Phospho-alpha-D-ribose 1-diphosphate (R00190, EC 2.4.2.7). Catalysed by adenine phosphoribosyltransferase: apt (NCTC11214_00356).
* ATP <=> AMP. ATP + H2O <=> AMP + Diphosphate (R00087, EC 3.6.1.9). Catalysed by nucleoside triphosphate diphosphatase: mazG_1, mazG_2.
* 3',5'-Cyclic AMP <=> AMP. 3',5'-Cyclic AMP + H2O <=> AMP (R00191, EC 3.1.4.17, 3.1.4.53). Catalysed by 3',5'-cyclic-nucleotide phosphodiesterase: NCTC11214_05662; 3',5'-cyclic-AMP phosphodiesterase: cpdA (NCTC11214_02414).
* dATP <=> dADP. dATP + Pyruvate <=> dADP + Phosphoenolpyruvate (R01138, EC 2.7.1.40). Catalysed by pyruvate kinase: pykA_2, pykF.
* dADP <=> dAMP. ATP + dAMP <=> ADP + dADP (R01547, EC 2.7.4.3). Catalysed by adenylate kinase: adk.
* dAMP <=> Deoxyadenosine. dAMP + H2O <=> Deoxyadenosine + Orthophosphate (R02088, EC 3.1.3.5, 3.1.3.89). Catalysed by 5'-nucleotidase: nagD; 5'/3'-nucleotidase: surE; 5'-deoxynucleotidase: yfbR; 5'-nucleotidase / UDP-sugar diphosphatase: ushA.
* Deoxyadenosine <=> Deoxyinosine. Deoxyadenosine + H2O <=> Deoxyinosine + Ammonia (R02556, EC 3.5.4.4). Catalysed by adenosine deaminase: NCTC11214_04547.
* Deoxyadenosine <=> Adenine. Deoxyadenosine + Orthophosphate <=> Adenine + 2-Deoxy-D-ribose 1-phosphate (R02557, EC 2.4.2.1). Catalysed by purine-nucleoside phosphorylase: deoD.
* ATP <=> dATP. ATP + Formate <=> dATP + CO2 + H2O (R11634, EC 1.1.98.6). Catalysed by ribonucleoside-triphosphate reductase (formate): nrdD.
* Methanesulfonic acid <=> Sulfite. Methanesulfonic acid + Reduced FMN + Oxygen <=> FMN + Sulfite + H2O + Formaldehyde (R10206, EC 1.14.14.34, 1.14.14.5). Catalysed by FMN reductase: ssuE (NCTC11214_05084); alkanesulfonate monooxygenase: ssuD_1 (NCTC11214_03691), ssuD_2 (NCTC11214_05086).
* Dimethyl sulfide <=> Dimethyl sulfoxide. Dimethyl sulfide + Menaquinone + H2O <=> Dimethyl sulfoxide + Menaquinol (R09501, EC 1.8.5.3). Catalysed by anaerobic dimethyl sulfoxide reductase subunit A: dmsA_4 (NCTC11214_05190); anaerobic dimethyl sulfoxide reductase subunit B: dmsB_1 (NCTC11214_05188); anaerobic dimethyl sulfoxide reductase subunit C: dmsC_1 (NCTC11214_05186).
* L-Methionine <=> L-Methionine S-oxide. L-Methionine + Thioredoxin disulfide + H2O <=> L-Methionine S-oxide + Thioredoxin (R02025, EC 1.8.4.14). Catalysed by L-methionine (R)-S-oxide reductase: msrC (NCTC11214_04726).
* Cob(I)yrinate a,c diamide <=> Adenosyl cobyrinate a,c diamide. Cob(I)yrinate a,c diamide + ATP <=> Adenosyl cobyrinate a,c diamide + Triphosphate (R05220, EC 2.5.1.17). Catalysed by cob(I)alamin adenosyltransferase: btuR.
* 1-(5'-Phosphoribosyl)-5-amino-4-imidazolecarboxamide <=> 5-Amino-4-imidazolecarboxyamide. 1-(5'-Phosphoribosyl)-5-amino-4-imidazolecarboxamide + Diphosphate <=> 5-Amino-4-imidazolecarboxyamide + 5-Phospho-alpha-D-ribose 1-diphosphate (R04378, EC 2.4.2.7). Catalysed by adenine phosphoribosyltransferase: apt.
* IMP <=> Inosine. ATP + Inosine <=> ADP + IMP (R01131, EC 2.7.1.73). Catalysed by inosine kinase: gsk.
* Inosine <=> Hypoxanthine. Inosine + H2O <=> Hypoxanthine + D-Ribose (R01770, EC 3.2.2.2). Catalysed by inosine/uridine nucleosidase: rihB (NCTC11214_02275).
* Hypoxanthine <=> Deoxyinosine. Deoxyinosine + Orthophosphate <=> Hypoxanthine + 2-Deoxy-D-ribose 1-phosphate (R02748, EC 2.4.2.1). Catalysed by purine-nucleoside phosphorylase: deoD.
* IMP <=> Hypoxanthine. IMP + Diphosphate <=> Hypoxanthine + 5-Phospho-alpha-D-ribose 1-diphosphate (R01132, EC 2.4.2.8). Catalysed by hypoxanthine phosphoribosyltransferase: hpt.
* IMP <=> GMP. IMP + Ammonia + NADP+ <=> GMP + NADPH + H+ (R01134, EC 1.7.1.7). Catalysed by GMP reductase: guaC (NCTC11214_00749).
* Dimethylallyl diphosphate <=> tRNA containing 6-isopentenyladenosine. Dimethylallyl diphosphate + tRNA adenine <=> Diphosphate + tRNA containing 6-isopentenyladenosine (R01122, EC 2.5.1.75). Catalysed by tRNA dimethylallyltransferase: miaA (NCTC11214_01174).
* 3-Methyl-2-oxobutanoic acid <=> L-Valine. L-Valine + Pyruvate <=> 3-Methyl-2-oxobutanoic acid + L-Alanine (R01215, EC 2.6.1.66). Catalysed by valine--pyruvate aminotransferase: aspC_1 (NCTC11214_01776); alanine-synthesizing transaminase: NCTC11214_03367.
* 2-Oxobutanoate <=> Propanoyl-CoA. 2-Oxobutanoate + CoA <=> Propanoyl-CoA + Formate (R06987, EC 2.3.1.54). Catalysed by formate C-acetyltransferase: pflB.
* alpha-D-Glucose <=> D-Fructose (R00878, EC 5.3.1.5). Catalysed by xylose isomerase: xylA_1 (NCTC11214_01825), NCTC11214_04395, xylA_3 (NCTC11214_04396).
* D-Fructose <=> D-Fructose 6-phosphate. ATP + D-Fructose <=> ADP + D-Fructose 6-phosphate (R00760, EC 2.7.1.4). Catalysed by fructokinase: mak (NCTC11214_00456), iolC_4 (NCTC11214_02443).
